L-tryptophan degradation V (side chain pathway) in Serinicoccus marinus
Subsystem of Serinicoccus-marinus (paromita98/RECONSTRUCTION-OF-GENOME-SCALE-METABOLIC-MODEL), a genome-scale metabolic model of Serinicoccus marinus. It holds 46 reactions and 10 genes.

1. Ethanol:NAD+ oxidoreductase (rxn00543_c0), EC 1.1.1.1
   NAD + Ethanol <=> H+ + NADH + Acetaldehyde  (cytosol)

2. Acetaldehyde:NAD+ oxidoreductase (rxn00506_c0), EC 1.2.1.5
   H2O + NAD + Acetaldehyde => 2 H+ + NADH + Acetate  (cytosol)
   Genes: NZ_CP043808_1_1169361_1170830 or NZ_CP043808_1_118565_117186 or NZ_CP043808_1_1243230_1244666

3. Acetaldehyde:NADP+ oxidoreductase (rxn00507_c0), EC 1.2.1.5
   H2O + NADP + Acetaldehyde => 2 H+ + NADPH + Acetate  (cytosol)
   Genes: NZ_CP043808_1_1169361_1170830 or NZ_CP043808_1_118565_117186 or NZ_CP043808_1_1243230_1244666

4. 3-aminopropanal:NAD+ oxidoreductase (rxn00653_c0), EC 1.2.1.5
   2 H+ + NADH + beta-Alanine <=> H2O + NAD + 3-Aminopropanal  (cytosol)
   Genes: NZ_CP043808_1_1169361_1170830 or NZ_CP043808_1_118565_117186 or NZ_CP043808_1_1243230_1244666

5. Glycerol:NAD+ oxidoreductase (rxn00763_c0), EC 1.1.1.21, 1.1.1.139
   NAD + Glycerol <=> H+ + NADH + D-Glyceraldehyde  (cytosol)
   Genes: NZ_CP043808_1_1669640_1670455 or NZ_CP043808_1_2818949_2818134

6. Retinol:NAD+ oxidoreductase (rxn01530_c0), EC 1.1.1.1
   NAD + Retinol <=> H+ + NADH + Retinal  (cytosol)

7. Propane-1,3-diol:NAD+ 1-oxidoreductase (rxn01710_c0), EC 1.1.1.1
   H+ + NADH + Propanal <=> NAD + Optal  (cytosol)

8. Phenylethylalcohol:NAD+ oxidoreductase (rxn01902_c0), EC 1.1.1.1
   NAD + 2-phenylethanol <=> H+ + NADH + alpha-Tolualdehyde  (cytosol)

9. Phenylacetaldehyde:NAD+ oxidoreductase (rxn01840_c0), EC 1.2.1.39
   H2O + NAD + alpha-Tolualdehyde <=> H+ + NADH + PACT  (cytosol)
   Genes: NZ_CP043808_1_1169361_1170830 or NZ_CP043808_1_118565_117198 or NZ_CP043808_1_1233613_1234986 or NZ_CP043808_1_1243230_1244666

10. Aldehyde:NADP+ oxidoreductase (rxn01841_c0), EC 1.2.1.5
   H2O + NADP + alpha-Tolualdehyde <=> H+ + NADPH + PACT  (cytosol)
   Genes: NZ_CP043808_1_1169361_1170830 or NZ_CP043808_1_118565_117186 or NZ_CP043808_1_1243230_1244666

11. 3,4-Dihydroxyphenylacetaldehyde:NAD+ oxidoreductase (rxn02364_c0), EC 1.2.1.5
   H2O + NAD + Protocatechuatealdehyde <=> 2 H+ + NADH + Homoprotocatechuate  (cytosol)
   Genes: NZ_CP043808_1_1169361_1170830 or NZ_CP043808_1_118433_117195 or NZ_CP043808_1_1233808_1234938 or NZ_CP043808_1_1243218_1244645

12. 3,4-Dihydroxyphenylacetaldehyde:NADP+ oxidoreductase (rxn02365_c0), EC 1.2.1.5
   H2O + NADP + Protocatechuatealdehyde <=> 2 H+ + NADPH + Homoprotocatechuate  (cytosol)
   Genes: NZ_CP043808_1_1169361_1170830 or NZ_CP043808_1_118565_117186 or NZ_CP043808_1_1243230_1244666

13. 4-Hydroxyphenylethanol:NAD+ oxidoreductase (rxn02996_c0), EC 1.1.1.1
   NAD + Tyrosol <=> H+ + NADH + 4-Hydroxyphenylacetaldehyde  (cytosol)

14. 4-Hydroxyphenylacetaldehyde:NAD+ oxidoreductase (rxn01943_c0), EC 1.2.1.5
   H2O + NAD + 4-Hydroxyphenylacetaldehyde <=> 2 H+ + NADH + 4-Hydroxyphenylacetate  (cytosol)
   Genes: NZ_CP043808_1_1169361_1170830 or NZ_CP043808_1_118433_117195 or NZ_CP043808_1_1233808_1234938 or NZ_CP043808_1_1243230_1244666

15. 4-Hydroxyphenylacetaldehyde:NADP+ oxidoreductase (rxn01944_c0), EC 1.2.1.5
   H2O + NADP + 4-Hydroxyphenylacetaldehyde <=> 2 H+ + NADPH + 4-Hydroxyphenylacetate  (cytosol)
   Genes: NZ_CP043808_1_1169361_1170830 or NZ_CP043808_1_118565_117186 or NZ_CP043808_1_1243230_1244666

16. rxn03282 (rxn03282_c0), EC 1.1.1.1
   NAD + 5beta-Cholestane-3alpha,7alpha,26-triol <=> H+ + NADH + 3alpha,7alpha-Dihydroxy-5beta-cholestan-26-al  (cytosol)

17. 3,4-Dihydroxyphenylethyleneglycol:NAD+ oxidoreductase (rxn03333_c0), EC 1.1.1.1
   NAD + 3,4-Dihydroxyphenylethyleneglycol <=> H+ + NADH + 3,4-Dihydroxymandelaldehyde  (cytosol)

18. 3,4-Dihydroxymandelaldehyde:NAD+ oxidoreductase (rxn03335_c0), EC 1.2.1.5
   H2O + NAD + 3,4-Dihydroxymandelaldehyde <=> 2 H+ + NADH + Dihydroxymandelic acid  (cytosol)
   Genes: NZ_CP043808_1_1169361_1170830 or NZ_CP043808_1_118565_117186 or NZ_CP043808_1_1243230_1244666

19. 3,4-Dihydroxymandelaldehyde:NADP+ oxidoreductase (rxn03336_c0), EC 1.2.1.5
   H2O + NADP + 3,4-Dihydroxymandelaldehyde <=> 2 H+ + NADPH + Dihydroxymandelic acid  (cytosol)
   Genes: NZ_CP043808_1_1169361_1170830 or NZ_CP043808_1_118565_117186 or NZ_CP043808_1_1243230_1244666

20. 3-Methoxy-4-hydroxyphenylacetaldehyde:NAD+ oxidoreductase (rxn03340_c0), EC 1.2.1.5
   H2O + NAD + 3-Methoxy-4-hydroxyphenylacetaldehyde <=> 2 H+ + NADH + Homovanillate  (cytosol)
   Genes: NZ_CP043808_1_1169361_1170830 or NZ_CP043808_1_118565_117186 or NZ_CP043808_1_1243230_1244666

21. 3-Methoxy-4-hydroxyphenylacetaldehyde:NADP+ oxidoreductase (rxn03341_c0), EC 1.2.1.5
   H2O + NADP + 3-Methoxy-4-hydroxyphenylacetaldehyde <=> 2 H+ + NADPH + Homovanillate  (cytosol)
   Genes: NZ_CP043808_1_1169361_1170830 or NZ_CP043808_1_118565_117186 or NZ_CP043808_1_1243230_1244666

22. 3-Methoxy-4-hydroxyphenylglycolaldehyde:NAD+ oxidoreductase (rxn03343_c0), EC 1.2.1.5
   H2O + NAD + 3-Methoxy-4-hydroxyphenylglycolaldehyde <=> 2 H+ + NADH + Vanillylmandelic acid  (cytosol)
   Genes: NZ_CP043808_1_1169361_1170830 or NZ_CP043808_1_118565_117186 or NZ_CP043808_1_1243230_1244666

23. 3-Methoxy-4-hydroxyphenylglycolaldehyde:NADP+ oxidoreductase (rxn03344_c0), EC 1.2.1.5
   H2O + NADP + 3-Methoxy-4-hydroxyphenylglycolaldehyde <=> 2 H+ + NADPH + Vanillylmandelic acid  (cytosol)
   Genes: NZ_CP043808_1_1169361_1170830 or NZ_CP043808_1_118565_117186 or NZ_CP043808_1_1243230_1244666

24. 3-Methylimidazole acetaldehyde:NAD+ oxidoreductase (rxn03400_c0), EC 1.2.1.5
   H2O + NAD + Methylimidazoleacetaldehyde <=> 2 H+ + NADH + Methylimidazoleacetate  (cytosol)
   Genes: NZ_CP043808_1_1169361_1170830 or NZ_CP043808_1_118565_117186 or NZ_CP043808_1_1243230_1244666

25. 3-Methylbutanol:NAD(P) oxidoreductase (rxn03955_c0), EC 1.1.1.1
   NAD + Isoamyl alcohol <=> H+ + NADH + 3-Methylbutanal  (cytosol)

26. 1-hydroxymethylnaphthalene:NAD+ oxidoreductase (rxn04726_c0), EC 1.1.1.1
   NAD + 1-Naphthalenemethanol <=> H+ + NADH + 1-Naphthaldehyde  (cytosol)

27. (2-naphthyl)methanol:NAD+ oxidoreductase (rxn04736_c0), EC 1.1.1.1
   NAD + (2-Naphthyl)methanol <=> H+ + NADH + 2-Naphthaldehyde  (cytosol)

28. Chloral:NAD(P)+ oxidoreductase (rxn04907_c0), EC 1.2.1.5
   NAD + Chloral hydrate => 2 H+ + NADH + Trichloroacetate  (cytosol)
   Genes: NZ_CP043808_1_1169361_1170830 or NZ_CP043808_1_118565_117186 or NZ_CP043808_1_1243230_1244666

29. Trichloroethanol:NAD+ oxidoreductase (rxn04908_c0), EC 1.1.1.1
   H+ + NADH + Chloral hydrate => H2O + NAD + Trichloroethanol  (cytosol)

30. aldehyde dehydrogenase [NAD(P)+] (rxn08111_c0), EC 1.2.1.5
   H2O + NAD + Butanal => 2 H+ + NADH + Butyrate  (cytosol)
   Genes: NZ_CP043808_1_1169361_1170830 or NZ_CP043808_1_118565_117186 or NZ_CP043808_1_1243230_1244666

31. aldehyde dehydrogenase (indole-3-acetaldehyde, NADP), mitochondrial (rxn09882_c0), EC 1.2.1.5
   H2O + NADP + Indoleacetaldehyde <=> 2 H+ + NADPH + Indoleacetate  (cytosol)
   Genes: NZ_CP043808_1_1169361_1170830 or NZ_CP043808_1_118565_117186 or NZ_CP043808_1_1243230_1244666

32. aldehyde dehydrogenase [NAD(P)+] (rxn09956_c0), EC 1.2.1.5
   H2O + NAD + Decanal <=> 2 H+ + NADH + Decanoate  (cytosol)
   Genes: NZ_CP043808_1_1169361_1170830 or NZ_CP043808_1_118565_117186 or NZ_CP043808_1_1243230_1244666

33. aldehyde dehydrogenase [NAD(P)+] (rxn09958_c0), EC 1.2.1.5
   H2O + NAD + Dodecanal <=> 2 H+ + NADH + ddca  (cytosol)
   Genes: NZ_CP043808_1_1169361_1170830 or NZ_CP043808_1_118565_117186 or NZ_CP043808_1_1243230_1244666

34. aldehyde dehydrogenase [NAD(P)+] (rxn09960_c0), EC 1.2.1.5
   H2O + NAD + tetradecanal <=> 2 H+ + NADH + Myristic acid  (cytosol)
   Genes: NZ_CP043808_1_1169361_1170830 or NZ_CP043808_1_118565_117186 or NZ_CP043808_1_1243230_1244666

35. aldehyde dehydrogenase [NAD(P)+] (rxn09972_c0), EC 1.2.1.5
   H2O + NAD + pentanal <=> 2 H+ + NADH + Valerate  (cytosol)
   Genes: NZ_CP043808_1_1169361_1170830 or NZ_CP043808_1_118565_117186 or NZ_CP043808_1_1243230_1244666

36. aldehyde dehydrogenase [NAD(P)+] (rxn09973_c0), EC 1.2.1.5
   H2O + NAD + hexanal <=> 2 H+ + NADH + Hexanoate  (cytosol)
   Genes: NZ_CP043808_1_1169361_1170830 or NZ_CP043808_1_118565_117186 or NZ_CP043808_1_1243230_1244666

37. aldehyde dehydrogenase [NAD(P)+] (rxn09974_c0), EC 1.2.1.5
   H2O + NAD + Heptanal <=> 2 H+ + NADH + HPA  (cytosol)
   Genes: NZ_CP043808_1_1169361_1170830 or NZ_CP043808_1_118565_117186 or NZ_CP043808_1_1243230_1244666

38. aldehyde dehydrogenase [NAD(P)+] (rxn09977_c0), EC 1.2.1.5
   H2O + NAD + nonanal <=> 2 H+ + NADH + Nonanoate  (cytosol)
   Genes: NZ_CP043808_1_1169361_1170830 or NZ_CP043808_1_118565_117186 or NZ_CP043808_1_1243230_1244666

39. alcophosphamide:NAD+ oxidoreductase (rxn11809_c0), EC 1.1.1.1
   H+ + NADH + Aldophosphamide <=> NAD + Alcophosphamide  (cytosol)

40. carboxyphosphamide:NAD+ oxidoreductase (rxn11810_c0), EC 1.2.1.5
   H2O + NAD + Aldophosphamide <=> 2 H+ + NADH + Carboxyphosphamide  (cytosol)
   Genes: NZ_CP043808_1_1169361_1170830 or NZ_CP043808_1_118565_117186 or NZ_CP043808_1_1243230_1244666

41. carboxyphosphamide:NADP+ oxidoreductase (rxn11811_c0), EC 1.2.1.5
   H2O + NADP + Aldophosphamide <=> 2 H+ + NADPH + Carboxyphosphamide  (cytosol)
   Genes: NZ_CP043808_1_1169361_1170830 or NZ_CP043808_1_118565_117186 or NZ_CP043808_1_1243230_1244666

42. 2-phenyl-1,3-propanediol monocarbamate:NAD+ oxidoreductase (rxn11834_c0), EC 1.1.1.1
   NAD + 2-Phenyl-1,3-propanediol monocarbamate <=> H+ + NADH + 3-Carbamoyl-2-phenylpropionaldehyde  (cytosol)

43. 3-carbamoyl-2-phenylpropionaldehyde:NAD+ oxidoreductase (rxn11835_c0), EC 1.2.1.5
   H2O + NAD + 3-Carbamoyl-2-phenylpropionaldehyde <=> 2 H+ + NADH + 3-Carbamoyl-2-phenylpropionic acid  (cytosol)
   Genes: NZ_CP043808_1_1169361_1170830 or NZ_CP043808_1_118565_117186 or NZ_CP043808_1_1243230_1244666

44. 4-hydroxy-5-phenyltetrahydro-1,3-oxazin-2-one:NAD+ oxidoreductase (rxn11838_c0), EC 1.1.1.1
   NAD + 4-Hydroxy-5-phenyltetrahydro-1,3-oxazin-2-one <=> H+ + NADH + 5-Phenyl-1,3-oxazinane-2,4-dione  (cytosol)

45. trans-3-Chloro-2-propene-1-ol:NAD+ oxidoreductase (rxn14054_c0), EC 1.1.1.1
   NAD + trans-3-Chloro-2-propene-1-ol <=> H+ + NADH + 3-Chloroallyl aldehyde  (cytosol)

46. cis-3-Chloro-2-propene-1-ol:NAD+ oxidoreductase (rxn14089_c0), EC 1.1.1.1
   NAD + cis-3-Chloro-2-propene-1-ol <=> H+ + NADH + cis-3-Chloroallyl aldehyde  (cytosol)